One subsystem of Lactobacillus plantarum subsp. plantarum ATCC 14917 = JCM 1149 = CGMCC 1.2437 (Tjmoutinho/Lactobacillus), a genome-scale metabolic model of Lactiplantibacillus plantarum subsp. plantarum ATCC 14917 = JCM 1149 = CGMCC 1.2437: 21 reactions and 28 genes.
The model file names no subsystems; reactions are grouped by the subsystem or pathway that their identifiers have in BiGG, VMH, KEGG or MetaCyc, so a group may be only a fragment of its pathway.

1. ATP:L-aspartate 4-phosphotransferase, EC 2.7.2.4
   ATP + L-Aspartate <=> ADP + 4-Phospho-L-aspartate  (cytosol)
   Genes: (525338_._16_._peg_._2338 or 525338_._16_._peg_._650) or 525338_._16_._peg_._955

2. L-Aspartate-4-semialdehyde:NADP+ oxidoreductase (phosphorylating), EC 1.2.1.11
   NADPH + H+ + 4-Phospho-L-aspartate => NADP + Phosphate + L-Aspartate4-semialdehyde  (cytosol)
   Genes: 525338_._16_._peg_._1970 or 525338_._16_._peg_._1970

3. L-Homoserine:NAD+ oxidoreductase, EC 1.1.1.3
   NAD + L-Homoserine <=> NADH + H+ + L-Aspartate4-semialdehyde  (cytosol)
   Genes: (525338_._16_._peg_._1942 or 525338_._16_._peg_._740) or (525338_._16_._peg_._1942 or 525338_._16_._peg_._740)

4. L-Homoserine:NADP+ oxidoreductase, EC 1.1.1.3
   NADP + L-Homoserine <=> NADPH + H+ + L-Aspartate4-semialdehyde  (cytosol)
   Genes: (525338_._16_._peg_._1942 or 525338_._16_._peg_._740) or (525338_._16_._peg_._1942 or 525338_._16_._peg_._740)

5. ATP:(R)-glycerate 3-phosphotransferase, EC 2.7.1.31
   ATP + Glycerate <=> ADP + H+ + 3-Phosphoglycerate  (cytosol)
   Genes: 525338_._16_._peg_._3122

6. 3-Phospho-D-glycerate:NAD+ 2-oxidoreductase, EC 1.1.1.95
   NAD + 3-Phosphoglycerate <=> NADH + H+ + 3-Phosphonooxypyruvate  (cytosol)
   Genes: 525338_._16_._peg_._143 or 525338_._16_._peg_._2140

7. 3-Phosphoserine:2-oxoglutarate aminotransferase, EC 2.6.1.52
   2-Oxoglutarate + phosphoserine <=> L-Glutamate + 3-Phosphonooxypyruvate  (cytosol)
   Genes: 525338_._16_._peg_._142

8. D-Glycerate:NADP+ 2-oxidoreductase, EC 1.1.1.79, 1.1.1.81
   NADP + Glycerate <=> NADPH + H+ + Hydroxypyruvate  (cytosol)
   Genes: 525338_._16_._peg_._2976 or 525338_._16_._peg_._2976

9. D-Glycerate:NAD+ 2-oxidoreductase, EC 1.1.1.26, 1.1.1.29, 1.1.1.81
   NAD + Glycerate <=> NADH + H+ + Hydroxypyruvate  (cytosol)
   Genes: 525338_._16_._peg_._2976 or 525338_._16_._peg_._2976 or 525338_._16_._peg_._2976

10. ATP:L-homoserine O-phosphotransferase, EC 2.7.1.39
   ATP + L-Homoserine <=> ADP + H+ + O-Phospho-L-homoserine  (cytosol)
   Genes: 525338_._16_._peg_._739

11. O-phospho-L-homoserine phosphate-lyase (adding water;L-threonine-forming), EC 4.2.3.1, 4.2.99.2
   H2O + O-Phospho-L-homoserine => Phosphate + L-Threonine  (cytosol)
   Genes: 525338_._16_._peg_._2113

12. L-Arginine:glycine amidinotransferase, EC 2.1.4.1
   Glycine + L-Arginine <=> Ornithine + Glycocyamine  (cytosol)
   Genes: 525338_._16_._peg_._2583

13. rxn12191, EC 1.1.1.-, 1.1.1.1
   NADP + Choline <=> NADPH + H+ + Betaine aldehyde  (cytosol)
   Genes: 525338_._16_._peg_._1196 or 525338_._16_._peg_._2911 or 525338_._16_._peg_._336 or 525338_._16_._peg_._37 or 525338_._16_._peg_._472

14. choline dehydrogenase, EC 1.1.1.1
   NAD + Choline <=> NADH + H+ + Betaine aldehyde  (cytosol)
   Genes: 525338_._16_._peg_._1196 or 525338_._16_._peg_._2911 or 525338_._16_._peg_._336 or 525338_._16_._peg_._37 or 525338_._16_._peg_._472

15. L-cystathionine cysteine-lyase (deaminating; 2-oxobutanoate-forming), EC 4.4.1.1
   H2O + Cystathionine => NH3 + L-Cysteine + 2-Oxobutyrate  (cytosol)
   Genes: 525338_._16_._peg_._104

16. L-serine hydro-lyase (adding hydrogen sulfide, L-cysteine-forming), EC 4.2.1.22
   L-Serine + H+ + H2S <=> H2O + L-Cysteine  (cytosol)
   Genes: 525338_._16_._peg_._103

17. D-serine ammonia-lyase, EC 4.3.1.18
   D-Serine => NH3 + Pyruvate  (cytosol)
   Genes: 525338_._16_._peg_._2128

18. L-serine ammonia-lyase, EC 4.2.1.13, 4.3.1.17, 4.3.1.19
   L-Serine => NH3 + Pyruvate  (cytosol)
   Genes: 525338_._16_._peg_._981 and 525338_._16_._peg_._982

19. 5,10-Methylenetetrahydrofolate:glycine hydroxymethyltransferase, EC 2.1.2.1
   H2O + Glycine + 5-10-Methylenetetrahydrofolate <=> L-Serine + Tetrahydrofolate  (cytosol)
   Genes: 525338_._16_._peg_._586

20. L-serine hydro-lyase [adding 1-C-(indol-3-yl)glycerol 3-phosphate; L-tryptophan and glyceraldehyde-3-phosphate-forming], EC 4.2.1.20
   L-Serine + Indoleglycerol phosphate => H2O + L-Tryptophan + Glyceraldehyde3-phosphate  (cytosol)
   Genes: 525338_._16_._peg_._1189 and 525338_._16_._peg_._1190

21. S-aminomethyldihydrolipoylprotein:(6S)-tetrahydrofolate aminomethyltransferase (ammonia-forming), EC 2.1.2.10
   Tetrahydrofolate + S-Aminomethyldihydrolipoylprotein => NH3 + 5-10-Methylenetetrahydrofolate + Dihydrolipolprotein  (cytosol)
   Genes: 525338_._16_._peg_._2079

Subsystem: Glycine, serine and threonine metabolism